One subsystem of iECNA114_1301 (pascalaldo/bigg_models_data), a genome-scale metabolic model of an organism or community that the file does not name: 14 reactions and 13 genes.
The model file names no subsystems; reactions are grouped by the subsystem or pathway that their identifiers have in BiGG, VMH, KEGG or MetaCyc, so a group may be only a fragment of its pathway.

1. S-adenosylhomocysteine nucleosidase, EC 3.2.2.9
   S-Adenosyl-L-homocysteine + H2O => Adenine + S-Ribosyl-L-homocysteine  (cytosol)
   Genes: ECNA114_0150

2. S-ribosylhomocysteine cleavage enzyme, EC 4.4.1.21
   S-Ribosyl-L-homocysteine => 4,5-dihydroxy-2,3-pentanedione + L-Homocysteine  (cytosol)
   Genes: ECNA114_2722

3. 4,5-dihydroxy-2,3-pentanedione cyclization (spontaneous)
   4,5-dihydroxy-2,3-pentanedione => (2R,4S)-2-methyl-2,4-dihydroxydihydrofuran-3-one  (cytosol)
   Genes: none (spontaneous)

4. (2R,4S)-2-methyl-2,3,3,4-tetrahydroxytetrahydrofuran synthesis (spontaneous)
   H2O + (2R,4S)-2-methyl-2,4-dihydroxydihydrofuran-3-one => (2R,4S)-2-methyl-2,3,3,4-tetrahydroxytetrahydrofuran  (cytosol)
   Genes: none (spontaneous)

5. 4 5 dihydroxy 2 3 pentanedione cyclization spontaneous
   4,5-dihydroxy-2,3-pentanedione => H2O + 4-hydroxy-5-methyl-3-2H-furanone  (cytosol)
   Genes: none (spontaneous)

6. methionine synthase, EC 2.1.1.13
   5-Methyltetrahydrofolate + L-Homocysteine => H+ + L-Methionine + 5,6,7,8-Tetrahydrofolate  (cytosol)
   Genes: ECNA114_4168 or ECNA114_4121

7. methionine adenosyltransferase, EC 2.5.1.6
   ATP + H2O + L-Methionine => S-Adenosyl-L-methionine + Phosphate + Diphosphate  (cytosol)
   Genes: ECNA114_2989

8. methionine oxidation (spontaneous)
   Hydrogen peroxide + L-Methionine => H2O + L-Methionine Sulfoxide  (cytosol)
   Genes: none (spontaneous)

9. L-methionine-S-oxide reductase, EC 1.8.4.13, 1.8.4.14
   L-Methionine Sulfoxide + Reduced thioredoxin => H2O + L-Methionine + Oxidized thioredoxin  (cytosol)
   Genes: (ECNA114_4441 and ECNA114_2655) or (ECNA114_4441 and ECNA114_3919)

10. methionine oxidation 2 (spontaneous)
   Hydrogen peroxide + L-Methionine => H2O + L-methionine-R-sulfoxide  (cytosol)
   Genes: none (spontaneous)

11. L-methionine-R-sulfoxide reductase, EC 1.8.4.14
   L-methionine-R-sulfoxide + Reduced thioredoxin => H2O + L-Methionine + Oxidized thioredoxin  (cytosol)
   Genes: (ECNA114_1824 and ECNA114_2655) or (ECNA114_1824 and ECNA114_3919)

12. homoserine O-succinyltransferase, EC 2.3.1.46
   L-Homoserine + Succinyl-CoA => CoA + O-Succinyl-L-homoserine  (cytosol)
   Genes: ECNA114_4162

13. O-succinylhomoserine lyase (L-cysteine), EC 2.5.1.48
   L-Cysteine + O-Succinyl-L-homoserine => L-Cystathionine + H+ + Succinate  (cytosol)
   Genes: ECNA114_4078

14. cystathionine b-lyase, EC 4.4.1.8
   L-Cystathionine + H2O => L-Homocysteine + Ammonium + Pyruvate  (cytosol)
   Genes: ECNA114_1669 or ECNA114_3089

Subsystem: Methionine Metabolism